Glycolysis / Gluconeogenesis in Thermocrinis ruber
Subsystem of KBase model GCF_000512735.1, a genome-scale metabolic model of Thermocrinis ruber. It holds 13 reactions and 13 genes.
The model file names no subsystems; reactions are grouped by the subsystem or pathway that their identifiers have in BiGG, VMH, KEGG or MetaCyc, so a group may be only a fragment of its pathway.

1. D-Glyceraldehyde-3-phosphate:NAD+ oxidoreductase(phosphorylating), EC 1.2.1.12, 1.2.1.59
   NAD + Phosphate + Glyceraldehyde3-phosphate <-> NADH + H+ + 1,3-Bisphospho-D-glycerate  (cytosol)
   Genes: THERU_RS02775

2. ATP:3-phospho-D-glycerate 1-phosphotransferase, EC 2.7.2.3
   ATP + 3-Phosphoglycerate <-> ADP + 1,3-Bisphospho-D-glycerate  (cytosol)
   Genes: THERU_RS06830

3. 3-Phospho-D-glyceroyl phosphate phosphohydrolase, EC 3.6.1.7
   H2O + 1,3-Bisphospho-D-glycerate -> Phosphate + H+ + 3-Phosphoglycerate  (cytosol)
   Genes: THERU_RS05195

4. 2-Phospho-D-glycerate 2,3-phosphomutase, EC 5.4.2.1, 5.4.2.11, 5.4.2.12
   2-Phospho-D-glycerate <-> 3-Phosphoglycerate  (cytosol)
   Genes: THERU_RS00075

5. beta-D-Glucose 6-phosphate ketol-isomerase, EC 5.3.1.9
   beta-D-Glucose 6-phosphate <-> D-fructose-6-phosphate  (cytosol)
   Genes: THERU_RS00250

6. D-glyceraldehyde-3-phosphate aldose-ketose-isomerase, EC 5.3.1.1
   Glyceraldehyde3-phosphate <-> Glycerone-phosphate  (cytosol)
   Genes: THERU_RS02530

7. glycogen synthase (ADPGlc), EC 2.4.1.21
   ADPglucose + glycogen(n-1) <-> ADP + Glycogen  (cytosol)
   Genes: THERU_RS00950

8. Ethanol:NAD+ oxidoreductase, EC 1.1.1.1, 1.1.1.71
   NAD + Ethanol <-> NADH + H+ + Acetaldehyde  (cytosol)
   Genes: THERU_RS07380

9. Acetaldehyde:NAD+ oxidoreductase, EC 1.2.1.3, 1.2.1.5
   H2O + NAD + Acetaldehyde -> NADH + Acetate + 2 H+  (cytosol)
   Genes: THERU_RS00695

10. Acetate:CoA ligase (AMP-forming), EC 6.2.1.1
   ATP + CoA + Acetate <-> PPi + AMP + Acetyl-CoA + H+  (cytosol)
   Genes: THERU_RS06570

11. pyruvate:thiamin diphosphate acetaldehydetransferase (decarboxylating), EC 1.2.4.1, 2.2.1.6, 4.1.1.1
   Pyruvate + TPP + H+ -> CO2 + 2-Hydroxyethyl-ThPP  (cytosol)
   Genes: THERU_RS03220 and THERU_RS02815

12. 2-phospho-D-glycerate hydro-lyase (phosphoenolpyruvate-forming), EC 4.2.1.11
   2-Phospho-D-glycerate <-> H2O + Phosphoenolpyruvate  (cytosol)
   Genes: THERU_RS05435

13. alpha-D-Glucose 1-phosphate 1,6-phosphomutase, EC 5.4.2.2, 5.4.2.5
   D-glucose-6-phosphate -> Glucose-1-phosphate  (cytosol)